CA1 (SystemsBioinformatics/pub-data): Sterol Biosynthesis
Organism: Lactiplantibacillus plantarum WCFS1
6 reactions and 3 genes.
The model file names no subsystems; reactions are grouped by the subsystem or pathway that their identifiers have in BiGG, VMH, KEGG or MetaCyc, so a group may be only a fragment of its pathway.

- ATP + R Mevalonate -> ADP + H+ + R 5 Phosphomevalonate in the cytosol. Mevalonate kinase  atp (EC 2.7.1.36), encoded by lp_1735. BioCyc: META:MEVALONATE-KINASE-RXN
BioPath Reaction: RXN01123
MetaNetX (MNX) Equation: MNXR3507
KEGG Reaction: R02245
RHEA: 17065;17066;17067;17068
UniPathway Reaction: UCR02245;UER00098
- ATP + R 5 Phosphomevalonate -> ADP + R 5 Diphosphomevalonate in the cytosol. Phosphomevalonate kinase (EC 2.7.4.2), encoded by lp_1733. BioCyc: META:PHOSPHOMEVALONATE-KINASE-RXN
BioPath Reaction: RXN00915
MetaNetX (MNX) Equation: MNXR69766
KEGG Reaction: R03245
RHEA: 16341;16342;16343;16344
UniPathway Reaction: UCR03245;UER00099
- ATP + R 5 Diphosphomevalonate -> ADP + Phosphate + CO2 + Isopentenyl diphosphate in the cytosol. Diphosphomevalonate decarboxylase (EC 4.1.1.33), encoded by lp_1734. BioCyc: META:DIPHOSPHOMEVALONTE-DECARBOXYLASE-RXN
BioPath Reaction: RXN00266
MetaNetX (MNX) Equation: MNXR68753
KEGG Reaction: R01121
RHEA: 23732;23733;23734;23735
UniPathway Reaction: UCR01121;UER00100
- CTP + R Mevalonate -> H+ + CDP + R 5 Phosphomevalonate in the cytosol. Mevalonate kinase  ctp (EC 2.7.1.36), encoded by lp_1735. MetaNetX (MNX) Equation: MNXR69438
- GTP + R Mevalonate -> H+ + GDP + R 5 Phosphomevalonate in the cytosol. Mevalonate kinase  gtp (EC 2.7.1.36), encoded by lp_1735. MetaNetX (MNX) Equation: MNXR69439
- UTP + R Mevalonate -> H+ + UDP + R 5 Phosphomevalonate in the cytosol. Mevalonate kinase  utp (EC 2.7.1.36), encoded by lp_1735. MetaNetX (MNX) Equation: MNXR69440

Genes: lp_1734, lp_1735, lp_1733